AGORA2 Escherichia coli KTE240: Lysine metabolism
Organism: Escherichia coli KTE240
21 reactions and 27 genes.

1. Lysine biosynthesis AAA pathway 2/AcetylCoA to Lysine
   N2-Acetyl-L-aminoadipyl-delta-phosphate + NADPH -> N2-Acetyl-L-aminoadipate semialdehyde + NADP+ + phosphate  (cytosol)
   Genes: WP_001289178.1 or A19A_RS04980 or WP_000799949.1

2. N2-(D-1-carboxylethyl)-L-lysine:NADP+ oxidoreductase (L-lysine-forming)
   H2O + Lysopine + NADP+ <-> H+ + L-lysine + NADPH + Pyruvate  (cytosol)
   Genes: A19A_RS18950 or WP_001331506.1

3. Lysine 2,3-aminomutase (EC 5.4.3.2)
   L-lysine <-> (3S)-3,6-Diaminohexanoate  (cytosol)
   Genes: A19A_RS22410

4. lysine decarboxylase, EC 4.1.1.18
   H+ + L-lysine -> 1,5-Diaminopentane + CO2  (cytosol)
   Genes: (A19A_RS22505 or WP_016239379.1 or WP_001295380.1 or WP_000671170.1) or A19A_RS01320 or A19A_RS19855

5. Cadaverine aminotranferase
   1,5-Diaminopentane + 2-Oxoglutarate -> L-glutamate + H2O + H+ + Piperideine  (cytosol)

6. 5-aminopentanoate:2-oxoglutarate aminotransferase, EC 2.6.1.48
   5-Aminopentanoate + 2-Oxoglutarate <-> L-glutamate + 5-Oxopentanoate  (cytosol)

7. succinyldiaminopimelate transaminase, EC 2.6.1.17
   2-Oxoglutarate + N-Succinyl-LL-2,6-diaminoheptanedioate <-> L-glutamate + N-Succinyl-2-L-amino-6-oxoheptanedioate  (cytosol)
   Genes: 1181782.3.3699_8.peg

8. glutarate-semialdehyde:NAD+ oxidoreductase, EC 1.2.1.20
   H2O + NAD+ + 5-Oxopentanoate <-> Glutarate + 2 H+ + NADH  (cytosol)

9. glutaryl-CoA synthetase, EC 6.2.1.6
   ATP + CoA + Glutarate -> ADP + glutaryl-CoA(5-) + phosphate  (cytosol)

10. Piperideine dehydrogenase, EC 1.5.1
   2 H2O + NAD+ + Piperideine -> 5-Aminopentanoate + H+ + NADH  (cytosol)

11. Lysine racemase
   L-lysine <-> D-lysine  (cytosol)
   Genes: A19A_RS02855 or A19A_RS10480

12. D-2,6-Diaminohexanoic acid 5,6-aminomutase
   D-lysine <-> 2,5-Diaminohexanoate  (cytosol)
   Genes: WP_000045295.1

13. 4-hydroxy-tetrahydrodipicolinate synthase
   L-Aspartate 4-semialdehyde + Pyruvate <-> 4-hydroxy-tetrahydrodipicolinate + H2O + H+  (cytosol)
   Genes: 1181782.3.1088.peg or 1181782.3.2749.peg

14. 4-hydroxy-tetrahydrodipicolinate reductase
   4-hydroxy-tetrahydrodipicolinate + H+ + NADH <-> H2O + NAD+ + 2,3,4,5-Tetrahydrodipicolinate  (cytosol)
   Genes: 1181782.3.470.peg

15. tetrahydrodipicolinate succinylase, EC 2.3.1.117
   H2O + Succinyl-CoA + 2,3,4,5-Tetrahydrodipicolinate -> CoA + N-Succinyl-2-L-amino-6-oxoheptanedioate  (cytosol)
   Genes: 1181782.3.615.peg

16. N-acetyl-L,L-diaminopimelate deacetylase, EC 3.5.1.47
   H2O + N6-Acetyl-LL-2,6-diaminoheptanedioate <-> LL-2,6-Diaminoheptanedioate + Acetate  (cytosol)
   Genes: 1181782.3.4169_17.peg

17. diaminopimelate epimerase, EC 5.1.1.7
   LL-2,6-Diaminoheptanedioate <-> meso-2,6-Diaminoheptanedioate  (cytosol)
   Genes: WP_001160654.1 or A19A_RS03130

18. diaminopimelate decarboxylase, EC 4.1.1.20
   meso-2,6-Diaminoheptanedioate + H+ -> CO2 + L-lysine  (cytosol)
   Genes: 1181782.3.2443_21.peg or 1181782.3.4184_22.peg

19. HMR 6975, EC 2.1.1.43
   S-Adenosyl-L-methionine + Peptidyl-L-lysine -> Protein N6-Methyl-L-Lysine + S-Adenosyl-L-homocysteine  (cytosol)
   Genes: A19A_RS11000

20. S-Adenosyl-L-Methionine:Cytochrome-C-L-Lysine N6-Methyltransferase, EC 2.1.1.43
   Protein N6-Methyl-L-Lysine + S-Adenosyl-L-methionine -> Protein N6,N6-dimethyl-L-lysine + S-Adenosyl-L-homocysteine  (cytosol)
   Genes: A19A_RS11000

21. succinyl-diaminopimelate desuccinylase, EC 3.5.1.18
   H2O + N-Succinyl-LL-2,6-diaminoheptanedioate -> LL-2,6-Diaminoheptanedioate + Succinate  (cytosol)
   Genes: 1181782.3.2742.peg

Genes: 1181782.3.470.peg, 1181782.3.1088.peg, 1181782.3.2749.peg, WP_001289178.1, A19A_RS04980, WP_000799949.1, A19A_RS18950, WP_001331506.1, WP_000045295.1, 1181782.3.4169_17.peg, 1181782.3.2443_21.peg, 1181782.3.4184_22.peg, WP_001160654.1, A19A_RS03130, A19A_RS11000, A19A_RS22410, A19A_RS22505, WP_016239379.1, WP_001295380.1, WP_000671170.1, A19A_RS01320, A19A_RS19855, A19A_RS02855, A19A_RS10480, 1181782.3.2742.peg, 1181782.3.3699_8.peg, 1181782.3.615.peg